Peptide metabolism in Homo sapiens (part 1 of 2)
Subsystem of blankName (saracardoso/Metabolic_Models), a genome-scale metabolic model of Homo sapiens. It holds 242 reactions.

- 2 H2O + Alanyl-Arginyl-Cysteine → alanine + arginine + cysteine in the cytosol. Metabolism (Formation/Degradation) of AlaArgCys, no gene assigned. Closed in the default model.
- arginine + D-alanyl-D-alanine → H2O + Arginyl-Alanyl-Alanine in the cytosol. Metabolism (Formation/Degradation) of ArgAlaAla, no gene assigned. Closed in the default model.
- arginine + Glycyl-Glycine → H2O + Arginyl-Glycyl-Glycine in the cytosol. Metabolism (Formation/Degradation) of ArgGlyGly, no gene assigned. Closed in the default model.
- 2 H2O + Alanyl-Arginyl-Glycine → alanine + arginine + glycine in the cytosol. Metabolism (Formation/Degradation) of AlaArgGly, no gene assigned. Closed in the default model.
- 2 H2O + Alanyl-Asparaginyl-Leucine → alanine + asparagine + leucine in the cytosol. Metabolism (Formation/Degradation) of AlaAsnLeu, no gene assigned. Closed in the default model.
- 2 H2O + Alanyl-Glycyl-Lysine → alanine + glycine + lysine in the cytosol. Metabolism (Formation/Degradation) of AlaGlyLys, no gene assigned. Closed in the default model.
- 2 H2O + Alanyl-Histidyl-Alanine → 2 alanine + histidine in the cytosol. Metabolism (Formation/Degradation) of AlaHisAla, no gene assigned. Closed in the default model.
- 2 H2O + Alanyl-Lysine-Threonine → alanine + lysine + threonine in the cytosol. Metabolism (Formation/Degradation) of AlaLysThr, no gene assigned. Closed in the default model.
- 2 H2O + Arginyl-Alanine-Phenylalanine → alanine + arginine + phenylalanine in the cytosol. Metabolism (Formation/Degradation) of ArgAlaPhe, no gene assigned. Closed in the default model.
- 2 H2O + Arginyl-Alanyl-Threonine → alanine + arginine + threonine in the cytosol. Metabolism (Formation/Degradation) of ArgAlaThr, no gene assigned. Closed in the default model.
- H2O + Arginyl-Arginine → 2 arginine in the cytosol. Metabolism (Formation/Degradation) of ArgArg, no gene assigned. Closed in the default model.
- 2 H2O + Arginyl-Arginyl-Lysine → 2 arginine + lysine in the cytosol. Metabolism (Formation/Degradation) of ArgArgLys, no gene assigned. Closed in the default model.
- 2 H2O + Arginyl-Arginyl-Metheonine → 2 arginine + methionine in the cytosol. Metabolism (Formation/Degradation) of ArgArgMet, no gene assigned. Closed in the default model.
- 2 H2O + Arginyl-Cystinyl-Glycine → arginine + cysteine + glycine in the cytosol. Metabolism (Formation/Degradation) of ArgCysGly, no gene assigned. Closed in the default model.
- 2 H2O + Arginyl-Cystinyl-Serine → arginine + cysteine + serine in the cytosol. Metabolism (Formation/Degradation) of ArgCysSer, no gene assigned. Closed in the default model.
- 2 H2O + Arginyl-Glutamyl-Glutamate → arginine + 2 glutamate in the cytosol. Metabolism (Formation/Degradation) of ArgGluGlu, no gene assigned. Closed in the default model.
- 2 H2O + Arginyl-Glutamyl-Proline → arginine + glutamate + proline in the cytosol. Metabolism (Formation/Degradation) of ArgGluPro, no gene assigned. Closed in the default model.
- 2 H2O + Arginyl-Histidyl-Threonine → arginine + histidine + threonine in the cytosol. Metabolism (Formation/Degradation) of ArgHisThr, no gene assigned. Closed in the default model.
- 2 H2O + Arginyl-Leucyl-Phenylalanine → arginine + leucine + phenylalanine in the cytosol. Metabolism (Formation/Degradation) of ArgLeuPhe, no gene assigned. Closed in the default model.
- 2 H2O + Arginyl-Lysyl-Aspartate → arginine + aspartate + lysine in the cytosol. Metabolism (Formation/Degradation) of ArgLysAsp, no gene assigned. Closed in the default model.
- 2 H2O + Arginyl-Phenylalanine-Arginine → 2 arginine + phenylalanine in the cytosol. Metabolism (Formation/Degradation) of ArgPheArg, no gene assigned. Closed in the default model.
- 2 H2O + Arginyl-Prolyl-Methionine → arginine + methionine + proline in the cytosol. Metabolism (Formation/Degradation) of ArgProMet, no gene assigned. Closed in the default model.
- 2 H2O + Arginyl-Prolyl-Threonine → arginine + proline + threonine in the cytosol. Metabolism (Formation/Degradation) of ArgProThr, no gene assigned. Closed in the default model.
- 2 H2O + Arginyl-Seryl-Serine → arginine + 2 serine in the cytosol. Metabolism (Formation/Degradation) of ArgSerSer, no gene assigned. Closed in the default model.
- 2 H2O + Argtyrval → arginine + tyrosine + valine in the cytosol. Metabolism (Formation/Degradation) of ArgtyrVal, no gene assigned. Closed in the default model.
- 2 H2O + Arginyl-Valyl-Cysteine → arginine + cysteine + valine in the cytosol. Metabolism (Formation/Degradation) of ArgValCys, no gene assigned. Closed in the default model.
- 2 H2O + Arginyl-Valyl-Tryptophan → arginine + tryptophan + valine in the cytosol. Metabolism (Formation/Degradation) of ArgValTrp, no gene assigned. Closed in the default model.
- tryptophan + Glycylleucine → H2O + Tryptophanyl-Glycyl-Leucine in the cytosol. Metabolism (Formation/Degradation) of TrpGlyLeu, no gene assigned. Closed in the default model.
- tryptophan + Glycyl-Phenylalanine → H2O + Tryptophanyl-Glycyl-Phenylalanine in the cytosol. Metabolism (Formation/Degradation) of TrpGlyPhe, no gene assigned. Closed in the default model.
- tryptophan + L-Prolinylglycine → H+ + H2O + Tryptophanyl-Prolyl-Glycine in the cytosol. Metabolism (Formation/Degradation) of TrpProGly, no gene assigned. Closed in the default model.
- 2 H2O + Asparaginyl-Asparaginyl-Arginine → arginine + 2 asparagine in the cytosol. Metabolism (Formation/Degradation) of AsnAsnArg, no gene assigned. Closed in the default model.
- 2 H2O + Asparaginyl-Cysteinyl-Cysteine → asparagine + 2 cysteine in the cytosol. Metabolism (Formation/Degradation) of AsnCysCys, no gene assigned. Closed in the default model.
- 2 H2O + Asparaginyl-Methionyl-Proline → asparagine + methionine + proline in the cytosol. Metabolism (Formation/Degradation) of AsnMetPro, no gene assigned. Closed in the default model.
- 2 H2O + Asparaginyl-Phenylalanyl-Aspartate → asparagine + aspartate + phenylalanine in the cytosol. Metabolism (Formation/Degradation) of AsnPheAsp, no gene assigned. Closed in the default model.
- 2 H2O + Asparaginyl-Phenylalanyl-Cysteine → asparagine + cysteine + phenylalanine in the cytosol. Metabolism (Formation/Degradation) of AsnPheCys, no gene assigned. Closed in the default model.
- 2 H2O + Asparaginyl-Tyrosyl-Glycine → asparagine + glycine + tyrosine in the cytosol. Metabolism (Formation/Degradation) of AsntyrGly, no gene assigned. Closed in the default model.
- 2 H2O + Asparaginyl-Tyrosyl-Phenylalanine → asparagine + phenylalanine + tyrosine in the cytosol. Metabolism (Formation/Degradation) of AsntyrPhe, no gene assigned. Closed in the default model.
- 2 H2O + Asparaginyl-Tyrosyl-Threonine → asparagine + threonine + tyrosine in the cytosol. Metabolism (Formation/Degradation) of AsntyrThr, no gene assigned. Closed in the default model.
- 2 H2O + Asparaginyl-Alanyl-Arginine → alanine + arginine + aspartate in the cytosol. Metabolism (Formation/Degradation) of AspAlaArg, no gene assigned. Closed in the default model.
- 2 H2O + Aspartyl-Asparaginyl-Glutamate → asparagine + aspartate + glutamate in the cytosol. Metabolism (Formation/Degradation) of AspAsnGlu, no gene assigned. Closed in the default model.
- H2O + Aspartyl-Glutamate → aspartate + glutamate in the cytosol. Metabolism (Formation/Degradation) of AspGlu, no gene assigned. Closed in the default model.
- 2 H2O + Aspartyl-Glutamyl-Proline → aspartate + glutamate + proline in the cytosol. Metabolism (Formation/Degradation) of AspGluPro, no gene assigned. Closed in the default model.
- 2 H2O + Aspartyl-Glutamyl-Tryptophan → aspartate + glutamate + tryptophan in the cytosol. Metabolism (Formation/Degradation) of AspGluTrp, no gene assigned. Closed in the default model.
- 2 H2O + Aspartyl-Histidyl-Cysteine → aspartate + cysteine + histidine in the cytosol. Metabolism (Formation/Degradation) of AspHisCys, no gene assigned. Closed in the default model.
- 2 H2O + Aspartyl-Histidyl-Proline → aspartate + histidine + proline in the cytosol. Metabolism (Formation/Degradation) of AspHisPro, no gene assigned. Closed in the default model.
- 2 H2O + Aspartyl-Lysyl-Glutamate → aspartate + glutamate + lysine in the cytosol. Metabolism (Formation/Degradation) of AspLysGlu, no gene assigned. Closed in the default model.
- 2 H2O + Aspartyl-Lysyl-Histidine → aspartate + histidine + lysine in the cytosol. Metabolism (Formation/Degradation) of AspLysHis, no gene assigned. Closed in the default model.
- 2 H2O + Aspartyl-Methionyl-Aspartate → 2 aspartate + methionine in the cytosol. Metabolism (Formation/Degradation) of AspMetAsp, no gene assigned. Closed in the default model.
- 2 H2O + Aspartyl-Prolyl-Lysine → aspartate + lysine + proline in the cytosol. Metabolism (Formation/Degradation) of AspProLys, no gene assigned. Closed in the default model.
- 2 H2O + Aspartyl-Valyl-Asparagine → asparagine + aspartate + valine in the cytosol. Metabolism (Formation/Degradation) of AspValAsn, no gene assigned. Closed in the default model.
- 2 H2O + Cystyl-Asparaginyl-Methionine → asparagine + cysteine + methionine in the cytosol. Metabolism (Formation/Degradation) of CysAsnMet, no gene assigned. Closed in the default model.
- 2 H2O + Cystyl-Aspartyl-Phenylalanine → aspartate + cysteine + phenylalanine in the cytosol. Metabolism (Formation/Degradation) of CysAspPhe, no gene assigned. Closed in the default model.
- H2O + Cystyl-Cysteine → 2 cysteine in the cytosol. Metabolism (Formation/Degradation) of CysCys, no gene assigned. Closed in the default model.
- 2 H2O + Cystyl-Glutaminyl-Methionine → cysteine + glutamine + methionine in the cytosol. Metabolism (Formation/Degradation) of CysGlnMet, no gene assigned. Closed in the default model.
- 2 H2O + Cystyl-Glutamyl-Histidine → cysteine + glutamate + histidine in the cytosol. Metabolism (Formation/Degradation) of CysGluHis, no gene assigned. Closed in the default model.
- 2 H2O + Cystyl-Glutamyl-Tryptophan → cysteine + glutamate + tryptophan in the cytosol. Metabolism (Formation/Degradation) of CysGluTrp, no gene assigned. Closed in the default model.
- 2 H2O + Cystyl-Leucyl-Threonine → cysteine + leucine + threonine in the cytosol. Metabolism (Formation/Degradation) of CysLeuThr, no gene assigned. Closed in the default model.
- 2 H2O + Cystyl-Seryl-Methionine → cysteine + methionine + serine in the cytosol. Metabolism (Formation/Degradation) of CysSerMet, no gene assigned. Closed in the default model.
- 2 H2O + Cystyl-Tyrosyl-Asparagine → asparagine + cysteine + tyrosine in the cytosol. Metabolism (Formation/Degradation) of CystyrAsn, no gene assigned. Closed in the default model.
- 2 H2O + Glutaminyl-Asparaginyl-Glutamine → asparagine + 2 glutamine in the cytosol. Metabolism (Formation/Degradation) of GlnAsnGln, no gene assigned. Closed in the default model.
- 2 H2O + Glutaminyl-Histidyl-Histidine → glutamine + 2 histidine in the cytosol. Metabolism (Formation/Degradation) of GlnHisHis, no gene assigned. Closed in the default model.
- 2 H2O + Glutaminyl-Histidyl-Lysine → glutamine + histidine + lysine in the cytosol. Metabolism (Formation/Degradation) of GlnHisLys, no gene assigned. Closed in the default model.
- 2 H2O + Glutaminyl-Lysyl-Lysine → glutamine + 2 lysine in the cytosol. Metabolism (Formation/Degradation) of GlnLysLys, no gene assigned. Closed in the default model.
- 2 H2O + Glutaminyl-Lysyl-Tryptophan → glutamine + lysine + tryptophan in the cytosol. Metabolism (Formation/Degradation) of GlnLysTrp, no gene assigned. Closed in the default model.
- 2 H2O + Glutaminyl-Prolyl-Glutamate → glutamate + glutamine + proline in the cytosol. Metabolism (Formation/Degradation) of GlnProGlu, no gene assigned. Closed in the default model.
- 2 H2O + Glutaminyl-Tryptophanyl-Glutamate → glutamate + glutamine + tryptophan in the cytosol. Metabolism (Formation/Degradation) of GlnTrpGlu, no gene assigned. Closed in the default model.
- 2 H2O + Glutaminyl-Tyrosyl-Leucine → glutamine + leucine + tyrosine in the cytosol. Metabolism (Formation/Degradation) of GlntyrLeu, no gene assigned. Closed in the default model.
- 2 H2O + Glutaminyl-Arginyl-Leucine → arginine + glutamate + leucine in the cytosol. Metabolism (Formation/Degradation) of GluArgLeu, no gene assigned. Closed in the default model.
- 2 H2O + Glutaminyl-Asparaginyl-Leucine → asparagine + glutamate + leucine in the cytosol. Metabolism (Formation/Degradation) of GluAsnLeu, no gene assigned. Closed in the default model.
- H2O + Glutamyl-Glutamate → 2 glutamate in the cytosol. Metabolism (Formation/Degradation) of GluGlu, no gene assigned. Closed in the default model.
- 2 H2O + Glutamyl-Isoleucyl-Lysine → glutamate + isoleucine + lysine in the cytosol. Metabolism (Formation/Degradation) of GluIleLys, no gene assigned. Closed in the default model.
- H2O + Glutamyl-Leucine → glutamate + leucine in the cytosol. Metabolism (Formation/Degradation) of GluLeu, no gene assigned. Closed in the default model.
- H2O + Glutamyl-Methionine → glutamate + methionine in the cytosol. Metabolism (Formation/Degradation) of GluMet, no gene assigned. Closed in the default model.
- 2 H2O + Glutamyl-Methioninyl-Histidine → glutamate + histidine + methionine in the cytosol. Metabolism (Formation/Degradation) of GluMetHis, no gene assigned. Closed in the default model.
- H2O + Glutamyl-Threonine → glutamate + threonine in the cytosol. Metabolism (Formation/Degradation) of GluThr, no gene assigned. Closed in the default model.
- 2 H2O + Glutamyl-Threonyl-Lysine → glutamate + lysine + threonine in the cytosol. Metabolism (Formation/Degradation) of GluThrLys, no gene assigned. Closed in the default model.
- 2 H2O + Glutamyl-Tryptophanyl-Alanine → alanine + glutamate + tryptophan in the cytosol. Metabolism (Formation/Degradation) of GluTrpAla, no gene assigned. Closed in the default model.
- 2 H2O + Glycyl-Histidyl-Asparagine → asparagine + glycine + histidine in the cytosol. Metabolism (Formation/Degradation) of GlyHisAsn, no gene assigned. Closed in the default model.
- 2 H2O + Glycyl-Histidyl-Lysine → glycine + histidine + lysine in the cytosol. Metabolism (Formation/Degradation) of GlyHisLys, no gene assigned. Closed in the default model.
- 2 H2O + Glycyl-Lysyl-Cysteine → cysteine + glycine + lysine in the cytosol. Metabolism (Formation/Degradation) of GlyLysCys, no gene assigned. Closed in the default model.
- 2 H2O + Glycyl-Lysyl-Phenylalanine → glycine + lysine + phenylalanine in the cytosol. Metabolism (Formation/Degradation) of GlyLysPhe, no gene assigned. Closed in the default model.
- 2 H2O + Glycyl-Tyrosyl-Lysine → glycine + lysine + tyrosine in the cytosol. Metabolism (Formation/Degradation) of GlytyrLys, no gene assigned. Closed in the default model.
- 2 H2O + Glycyl-Valyl-Histidine → glycine + histidine + valine in the cytosol. Metabolism (Formation/Degradation) of GlyValHis, no gene assigned. Closed in the default model.
- 2 H2O + Histidyl-Arginyl-Cysteine → arginine + cysteine + histidine in the cytosol. Metabolism (Formation/Degradation) of HisArgCys, no gene assigned. Closed in the default model.
- 2 H2O + Histidyl-Arginyl-Serine → arginine + histidine + serine in the cytosol. Metabolism (Formation/Degradation) of HisArgSer, no gene assigned. Closed in the default model.
- H2O + Histidyl-Aspartate → aspartate + histidine in the cytosol. Metabolism (Formation/Degradation) of HisAsp, no gene assigned. Closed in the default model.
- 2 H2O + Histidyl-Cystyl-Cysteine → 2 cysteine + histidine in the cytosol. Metabolism (Formation/Degradation) of HisCysCys, no gene assigned. Closed in the default model.
- 2 H2O + Histidyl-Glutaminyl-Alanine → alanine + glutamine + histidine in the cytosol. Metabolism (Formation/Degradation) of HisGlnAla, no gene assigned. Closed in the default model.
- H2O + Histidyl-Glutamate → glutamate + histidine in the cytosol. Metabolism (Formation/Degradation) of HisGlu, no gene assigned. Closed in the default model.
- 2 H2O + Histidyl-Glutamyl-Glutamine → glutamate + glutamine + histidine in the cytosol. Metabolism (Formation/Degradation) of HisGluGln, no gene assigned. Closed in the default model.
- 2 H2O + Histidyl-Lysyl-Lysine → glycine + histidine + lysine in the cytosol. Metabolism (Formation/Degradation) of HisGlyLys, no gene assigned. Closed in the default model.
- 2 H2O + Histidyl-Histidyl-Lysine → 2 histidine + lysine in the cytosol. Metabolism (Formation/Degradation) of HisHisLys, no gene assigned. Closed in the default model.
- 2 H2O + Histidyl-Lysyl-Alanine → alanine + histidine + lysine in the cytosol. Metabolism (Formation/Degradation) of HisLysAla, no gene assigned. Closed in the default model.
- 2 H2O + Histidyl-Lysyl-Glutamate → glutamate + histidine + lysine in the cytosol. Metabolism (Formation/Degradation) of HisLysGlu, no gene assigned. Closed in the default model.
- 2 H2O + Histidyl-Lysyl-Isoleucine → histidine + isoleucine + lysine in the cytosol. Metabolism (Formation/Degradation) of HisLysIle, no gene assigned. Closed in the default model.
- 2 H2O + Histidyl-Lysyl-Threonine → histidine + lysine + threonine in the cytosol. Metabolism (Formation/Degradation) of HisLysThr, no gene assigned. Closed in the default model.
- 2 H2O + Histidyl-Lysyl-Valine → histidine + lysine + valine in the cytosol. Metabolism (Formation/Degradation) of HisLysVal, no gene assigned. Closed in the default model.
- H2O + Histidyl-Methionine → histidine + methionine in the cytosol. Metabolism (Formation/Degradation) of HisMet, no gene assigned. Closed in the default model.
- 2 H2O + Histidyl-Methionyl-Glutamine → glutamine + histidine + methionine in the cytosol. Metabolism (Formation/Degradation) of HisMetGln, no gene assigned. Closed in the default model.
- 2 H2O + Histidyl-Phenylalanyl-Arginine → arginine + histidine + phenylalanine in the cytosol. Metabolism (Formation/Degradation) of HisPheArg, no gene assigned. Closed in the default model.
- 2 H2O + Histidyl-Prolyl-Lysine → histidine + lysine + proline in the cytosol. Metabolism (Formation/Degradation) of HisProLys, no gene assigned. Closed in the default model.
- 2 H2O + Histidyl-Tryptophanyl-Histidine → 2 histidine + tryptophan in the cytosol. Metabolism (Formation/Degradation) of HisTrpHis, no gene assigned. Closed in the default model.
- 2 H2O + Isoleucyl-Arginyl-Isoleucine → arginine + 2 isoleucine in the cytosol. Metabolism (Formation/Degradation) of IleArgIle, no gene assigned. Closed in the default model.
- 2 H2O + Isoleucyl-Asparaginyl-Histidine → asparagine + histidine + isoleucine in the cytosol. Metabolism (Formation/Degradation) of IleAsnHis, no gene assigned. Closed in the default model.
- H2O + Isolecyl-Aspartate → aspartate + isoleucine in the cytosol. Metabolism (Formation/Degradation) of IleAsp, no gene assigned. Closed in the default model.
- 2 H2O + Isolecyl-Glutaminyl-Glutamate → glutamate + glutamine + isoleucine in the cytosol. Metabolism (Formation/Degradation) of IleGlnGlu, no gene assigned. Closed in the default model.
- 2 H2O + Isolecyl-Glycyl-Arginine → arginine + glycine + isoleucine in the cytosol. Metabolism (Formation/Degradation) of IleGlyArg, no gene assigned. Closed in the default model.
- 2 H2O + Isolecyl-Prolyl-Lysine → isoleucine + lysine + proline in the cytosol. Metabolism (Formation/Degradation) of IleProLys, no gene assigned. Closed in the default model.
- 2 H2O + Isolecyl-Seryl-Arginine → arginine + isoleucine + serine in the cytosol. Metabolism (Formation/Degradation) of IleSerArg, no gene assigned. Closed in the default model.
- 2 H2O + Isolecyl-Tryptophanyl-Tyrosine → isoleucine + tryptophan + tyrosine in the cytosol. Metabolism (Formation/Degradation) of IleTrptyr, no gene assigned. Closed in the default model.
- 2 H2O + Leucyl-Alanyl-Arginine → alanine + arginine + leucine in the cytosol. Metabolism (Formation/Degradation) of LeuAlaArg, no gene assigned. Closed in the default model.
- 2 H2O + Leucyl-Asparaginyl-Aspartate → asparagine + aspartate + leucine in the cytosol. Metabolism (Formation/Degradation) of LeuAsnAsp, no gene assigned. Closed in the default model.
- 2 H2O + Leucyl-Aspartyl-Lysine → aspartate + leucine + lysine in the cytosol. Metabolism (Formation/Degradation) of LeuAspLys, no gene assigned. Closed in the default model.
- 2 H2O + Leucyl-Leucyl-Tryptophan → 2 leucine + tryptophan in the cytosol. Metabolism (Formation/Degradation) of LeuLeuTrp, no gene assigned. Closed in the default model.
- H2O + Leucyl-Proline → leucine + proline in the cytosol. Metabolism (Formation/Degradation) of LeuPro, no gene assigned. Closed in the default model.
- 2 H2O + Leucyl-Prolyl-Arginine → arginine + leucine + proline in the cytosol. Metabolism (Formation/Degradation) of LeuProArg, no gene assigned. Closed in the default model.
- 2 H2O + Leucyl-Seryl-Tryptophan → leucine + serine + tryptophan in the cytosol. Metabolism (Formation/Degradation) of LeuSerTrp, no gene assigned. Closed in the default model.
- H2O + Leucyl-Tryptophan → leucine + tryptophan in the cytosol. Metabolism (Formation/Degradation) of LeuTrp, no gene assigned. Closed in the default model.
- 2 H2O + Leucyl-Tryptophanyl-Arginine → arginine + leucine + tryptophan in the cytosol. Metabolism (Formation/Degradation) of LeuTrpArg, no gene assigned. Closed in the default model.
- 2 H2O + Leucyl-Tyrosyl-Tyrosine → leucine + 2 tyrosine in the cytosol. Metabolism (Formation/Degradation) of Leutyrtyr, no gene assigned. Closed in the default model.
- H2O + Leucyl-Valine → leucine + valine in the cytosol. Metabolism (Formation/Degradation) of LeuVal, no gene assigned. Closed in the default model.
- H+ + 2 H2O + Lysyl-Arginyl-Leucine → arginine + leucine + lysine in the cytosol. Metabolism (Formation/Degradation) of LysArgLeu, no gene assigned. Closed in the default model.